CoA synthesis in Bacillus thuringiensis Bt407
Subsystem of AGORA2 Bacillus thuringiensis Bt407, a genome-scale metabolic model of Bacillus thuringiensis Bt407, version 2.01. It holds 10 reactions and 13 genes.

- apoprotein + CoA -> acyl carrier protein + H+ + adenosine 3,5-bismonophosphate(4-) in the cytosol. acyl-carrier protein synthase (EC 2.7.8.7), encoded by BTB_RS01315. MetaNetX MNXR81542.
- 3-methyl-2-oxobutanoate + H2O + 5,10-Methylenetetrahydrofolate -> 2-Dehydropantoate + 5,6,7,8-Tetrahydrofolate in the cytosol. 3-methyl-2-oxobutanoate hydroxymethyltransferase (EC 2.1.2.11), encoded by BTB_RS07800. MetaNetX MNXR3626.
- 2-Dehydropantoate + H+ + NADPH <-> NADP+ + (R)-Pantoate in the cytosol. 2 dehydropantoate 2 reductase (EC 1.1.1.169), encoded by (BTB_RS09030 or BTB_RS07115) or (BTB_RS09160 or BTB_RS19880). MetaNetX MNXR1788.
- beta-alanine + ATP + (R)-Pantoate -> AMP + H+ + (R)-Pantothenate + Diphosphate in the cytosol. pantothenate synthase (EC 6.3.2.1), encoded by BTB_RS07805. MetaNetX MNXR4088.
- ATP + (R)-Pantothenate -> D-4-Phosphopantothenate + ADP + H+ in the cytosol. Pantothenate Kinase (EC 2.7.1.33), encoded by BTB_RS00370 or BTB_RS14810. Rhea 16376; KEGG R03018; MetaNetX MNXR103050.
- D-4-Phosphopantothenate + ATP + L-cysteine -> N-((R)-4-Phosphopantothenoyl)-L-cysteine + AMP + H+ + Diphosphate in the cytosol. Phosphopantothenate-Cysteine Ligase (EC 6.3.2.-, 6.3.2.5), encoded by BTB_RS14930 or BTB_RS19615. Rhea 25159; KEGG R04230; MetaNetX MNXR103120.
- N-((R)-4-Phosphopantothenoyl)-L-cysteine + H+ -> CO2 + Pantetheine 4-phosphate in the cytosol. Phosphopantothenoylcysteine Decarboxylase (EC 4.1.1.36), encoded by (BTB_RS14930 or BTB_RS19615) and BTB_RS19615. Rhea 16796; KEGG R03269; MetaNetX MNXR103098.
- ATP + H+ + Pantetheine 4-phosphate -> Dephospho-CoA + Diphosphate in the cytosol. Phosphopantetheine Adenylyltransferase (Ec 2.7.7.3), encoded by BTB_RS19925. MetaNetX MNXR4514.
- ATP + Dephospho-CoA -> ADP + CoA + H+ in the cytosol. Dephospho Coenzyme A Kinase (EC 2.7.1.24), encoded by BTB_RS23265. Rhea 18248; KEGG R00130; MetaNetX MNXR97762.
- D-4-Phosphopantothenate + CTP + L-cysteine -> N-((R)-4-Phosphopantothenoyl)-L-cysteine + CMP + H+ + Diphosphate in the cytosol. (R)-4-Phosphopantothenate:L-Cysteine Ligase Ec:6.3.2.5, encoded by BTB_RS14930 or BTB_RS19615. MetaNetX MNXR4400.

Genes: BTB_RS01315, BTB_RS23265, BTB_RS09030, BTB_RS07115, BTB_RS09160, BTB_RS19880, BTB_RS07800, BTB_RS07805, BTB_RS00370, BTB_RS14810, BTB_RS14930, BTB_RS19615, BTB_RS19925